Reactions with no subsystem in Solibacter usitatus (strain Ellin6076) (part 5 of 6)
Subsystem of Path2Models BMID000000140853, a genome-scale metabolic model of Solibacter usitatus (strain Ellin6076). It holds 779 reactions and 769 genes.

- 2 H2O + 2 ATP + 2 L-glutamine zwitterion + cobyrinate ⇌ 3 H(+) + 2 ADP + 2 L-glutamate + 2 phosphate + cob(II)yrinic acid a,c diamide(4-) in the intracellular. MNXR63614_i (EC 6.3.5.11), encoded by MetaCyc_GHSK_5271_MONOMER.
- ATP + an N10-formyl-tetrahydrofolate + L-glutamate ⇌ ADP + an N10-formyl-tetrahydrofolate + phosphate in the intracellular. MNXR37110_i (EC 6.3.2.17), encoded by MetaCyc_GHSK_5703_MONOMER.
- 5,10-methenyl-tetrahydropteroyl-[γ-Glu](n) + H2O ⇌ an N10-formyl-tetrahydrofolate in the intracellular. MNXR22733_i (EC 3.5.4.9), encoded by MetaCyc_GHSK_4818_MONOMER.
- a 5,10-methylene-tetrahydrofolate + ATP + L-glutamate ⇌ a 5,10-methylene-tetrahydrofolate + ADP + phosphate in the intracellular. MNXR37935_i (EC 6.3.2.17), encoded by MetaCyc_GHSK_5703_MONOMER.
- a tetrahydrofolate-glutamate + ATP + L-glutamate ⇌ a tetrahydrofolate-glutamate + ADP + phosphate in the intracellular. MNXR37108_i (EC 6.3.2.17), encoded by MetaCyc_GHSK_5703_MONOMER.
- H2O + a peptide ⇌ a peptide + L-glutamate in the intracellular. MNXR61765_i (EC 3.4.17.21), encoded by MetaCyc_GHSK_4618_MONOMER.
- L-glutamate + N-acetylglutaminylglutamine amide ⇌ L-glutamine zwitterion + N-acetylglutaminylglutamine in the intracellular. MNXR63001_i, encoded by MetaCyc_GHSK_293_MONOMER or MetaCyc_GHSK_4621_MONOMER.
- a peptide + L-glutamate ⇌ a L-glutamyl peptide + H2O in the intracellular. MNXR61748_i (EC 3.4.11.7), encoded by MetaCyc_GHSK_2041_MONOMER.
- protein polypeptide chain ⇌ a peptide in the intracellular. MNXR61742_i (EC 3.4.11.15, 3.4.11.20, 3.4.11.21, 3.4.11.3, 3.4.11.6, 3.4.18.1, 3.4.21.-, 3.4.21.1, 3.4.21.10, 3.4.21.100, 3.4.21.102, 3.4.21.103, 3.4.21.106, 3.4.21.107, 3.4.21.108, 3.4.21.109, 3.4.21.112, 3.4.21.117, 3.4.21.118, 3.4.21.12, 3.4.21.19, 3.4.21.2, 3.4.21.20, 3.4.21.25, 3.4.21.26, 3.4.21.3, 3.4.21.34, 3.4.21.35, 3.4.21.36, 3.4.21.37, 3.4.21.39, 3.4.21.4, 3.4.21.48, 3.4.21.49, 3.4.21.50, 3.4.21.53, 3.4.21.57, 3.4.21.59, 3.4.21.61, 3.4.21.62, 3.4.21.63, 3.4.21.64, 3.4.21.65, 3.4.21.66, 3.4.21.67, 3.4.21.70, 3.4.21.71, 3.4.21.76, 3.4.21.78, 3.4.21.79, 3.4.21.80, 3.4.21.81, 3.4.21.82, 3.4.21.90, 3.4.21.91, 3.4.21.92, 3.4.21.93, 3.4.21.94, 3.4.21.96, 3.4.21.97, 3.4.21.99, 3.4.22.1, 3.4.22.10, 3.4.22.15, 3.4.22.16, 3.4.22.2, 3.4.22.25, 3.4.22.27, 3.4.22.3, 3.4.22.30, 3.4.22.31, 3.4.22.32, 3.4.22.33, 3.4.22.34, 3.4.22.35, 3.4.22.37, 3.4.22.38, 3.4.22.39, 3.4.22.41, 3.4.22.42, 3.4.22.43, 3.4.22.44, 3.4.22.46, 3.4.22.47, 3.4.22.48, 3.4.22.50, 3.4.22.51, 3.4.22.52, 3.4.22.6, 3.4.22.67, 3.4.22.7, 3.4.22.8, 3.4.23.1, 3.4.23.12, 3.4.23.16, 3.4.23.18, 3.4.23.19, 3.4.23.2, 3.4.23.20, 3.4.23.21, 3.4.23.22, 3.4.23.23, 3.4.23.24, 3.4.23.25, 3.4.23.26, 3.4.23.28, 3.4.23.29, 3.4.23.3, 3.4.23.30, 3.4.23.31, 3.4.23.32, 3.4.23.34, 3.4.23.40, 3.4.23.41, 3.4.23.42, 3.4.23.44, 3.4.23.47, 3.4.23.49, 3.4.23.5, 3.4.24.1, 3.4.24.11, 3.4.24.12, 3.4.24.15, 3.4.24.17, 3.4.24.18, 3.4.24.20, 3.4.24.21, 3.4.24.22, 3.4.24.23, 3.4.24.24, 3.4.24.25, 3.4.24.26, 3.4.24.27, 3.4.24.28, 3.4.24.29, 3.4.24.30, 3.4.24.31, 3.4.24.33, 3.4.24.34, 3.4.24.35, 3.4.24.36, 3.4.24.37, 3.4.24.38, 3.4.24.39, 3.4.24.40, 3.4.24.41, 3.4.24.42, 3.4.24.43, 3.4.24.44, 3.4.24.45, 3.4.24.46, 3.4.24.47, 3.4.24.48, 3.4.24.49, 3.4.24.50, 3.4.24.51, 3.4.24.52, 3.4.24.53, 3.4.24.54, 3.4.24.6, 3.4.24.60, 3.4.24.61, 3.4.24.62, 3.4.24.63, 3.4.24.65, 3.4.24.66, 3.4.24.67, 3.4.24.69, 3.4.24.72, 3.4.24.73, 3.4.24.74, 3.4.24.78, 3.4.24.81, 3.4.24.83, 3.4.24.85, 3.4.25.1, 5.3.4.1), encoded by MetaCyc_GHSK_3933_MONOMER or MetaCyc_GHSK_2051_MONOMER or MetaCyc_GHSK_7106_MONOMER or MetaCyc_GHSK_6296_MONOMER or MetaCyc_GHSK_1219_MONOMER or MetaCyc_GHSK_2824_MONOMER or MetaCyc_GHSK_5298_MONOMER or MetaCyc_GHSK_6266_MONOMER.
- oligopeptide ⇌ a peptide in the intracellular. MNXR61783_i (EC 3.4.21.83, 3.4.24.16, 3.4.24.70), encoded by MetaCyc_GHSK_3742_MONOMER or MetaCyc_GHSK_7329_MONOMER or MetaCyc_GHSK_5859_MONOMER.
- H2O + protein polypeptide chain ⇌ an L-amino acid + a peptide in the intracellular. MNXR61741_i (EC 3.4.11.-, 3.4.11.13, 3.4.11.22, 3.4.11.23), encoded by MetaCyc_GHSK_3958_MONOMER.
- H2O + a peptide ⇌ an L-amino acid + a peptide in the intracellular. MNXR61739_i (EC 3.4.11.1, 3.4.11.14, 3.4.11.16, 3.4.11.9, 3.4.16.5, 3.4.17.1, 3.4.17.18, 3.4.17.19), encoded by MetaCyc_GHSK_6548_MONOMER or MetaCyc_GHSK_3958_MONOMER or MetaCyc_GHSK_1300_MONOMER.
- 5-L-glutamyl amino acid + a peptide ⇌ a (5-L-glutamyl)-L-peptide + an L-amino acid in the intracellular. MNXR61958_i (EC 2.3.2.2), encoded by MetaCyc_GHSK_2835_MONOMER or MetaCyc_GHSK_3962_MONOMER or MetaCyc_GHSK_4736_MONOMER or MetaCyc_GHSK_6434_MONOMER.
- dipeptide ⇌ 2 an L-amino acid in the intracellular. MNXR61750_i (EC 3.4.13.19), encoded by MetaCyc_GHSK_3731_MONOMER or MetaCyc_GHSK_4426_MONOMER.
- CO(2) + NH4(+) + an L-amino acid ⇌ N-carbamoyl-L-amino acid + H2O in the intracellular. N-carbamoyl-L-amino acid amidohydrolase (EC 3.5.1.87), encoded by MetaCyc_GHSK_365_MONOMER or MetaCyc_GHSK_368_MONOMER or MetaCyc_GHSK_4085_MONOMER.
- H2O + a protein with N-terminal methionine ⇌ L-methionine zwitterion + a peptide in the intracellular. MNXR61744_i (EC 3.4.11.18), encoded by MetaCyc_GHSK_5137_MONOMER or MetaCyc_GHSK_7245_MONOMER.
- H(+) + 2 L-methionine zwitterion ⇌ S-methyl-L-methionine zwitterion + homocysteine zwitterion in the intracellular. MNXR2930_i (EC 2.1.1.10), encoded by MetaCyc_GHSK_2699_MONOMER or MetaCyc_GHSK_7166_MONOMER.
- thioredoxin + a protein-L-methionine-(S)-S-oxide ⇌ thioredoxin disulfide + H2O + L-methionine zwitterion in the intracellular. MNXR63596_i (EC 1.8.4.11), encoded by MetaCyc_GHSK_171_MONOMER or MetaCyc_GHSK_4550_MONOMER or MetaCyc_GHSK_6256_MONOMER.
- thioredoxin + ribonucleoside diphosphate ⇌ thioredoxin disulfide + H2O + 2'-deoxyribonucleoside diphosphate in the intracellular. 2'-Deoxyribonucleoside diphosphate:oxidized-thioredoxin 2'-oxidoreductase (EC 1.17.4.1), encoded by MetaCyc_GHSK_1686_MONOMER.
- thioredoxin ⇌ thioredoxin disulfide + 2 e(-) in the intracellular. MNXR64198_i, no gene assigned.
- L-proline + a peptide ⇌ a L-prolyl peptide + H2O in the intracellular. MNXR61747_i (EC 3.4.11.5), encoded by MetaCyc_GHSK_7021_MONOMER.
- dipeptide ⇌ a peptide in the intracellular. MNXR61752_i (EC 3.4.14.1), encoded by MetaCyc_GHSK_3640_MONOMER.
- a cleaved type IV prepillin + a peptide ⇌ a type IV prepillin in the intracellular. MNXR61801_i (EC 3.4.23.43), encoded by MetaCyc_GHSK_5213_MONOMER.
- H2O + oligopeptide ⇌ a peptide + dipeptide in the intracellular. MNXR61756_i (EC 3.4.14.2, 3.4.14.4, 3.4.15.1, 3.4.15.4, 3.4.15.5), encoded by MetaCyc_GHSK_4882_MONOMER.
- dipeptide ⇌ a small peptide in the intracellular. MNXR49443_i, encoded by MetaCyc_GHSK_3640_MONOMER.
- H2O + a peptide with a leader sequence ⇌ a leader sequence + a peptide in the intracellular. MNXR61786_i (EC 3.4.21.89), encoded by MetaCyc_GHSK_804_MONOMER or MetaCyc_GHSK_2232_MONOMER or MetaCyc_GHSK_4588_MONOMER or MetaCyc_GHSK_4876_MONOMER.
- big endothelin ⇌ endothelin 1 + a peptide in the intracellular. MNXR61813_i (EC 3.4.24.71), encoded by MetaCyc_GHSK_1549_MONOMER or MetaCyc_GHSK_1841_MONOMER or MetaCyc_GHSK_2817_MONOMER or MetaCyc_GHSK_3776_MONOMER or MetaCyc_GHSK_4761_MONOMER.
- H2O + peptidoglycan ⇌ N-acetylmuramate + a peptide in the intracellular. MNXR61806_i (EC 3.4.24.32, 3.5.1.28), encoded by MetaCyc_GHSK_2019_MONOMER or MetaCyc_GHSK_4622_MONOMER.
- H2O + a O-sialoglycoprotein ⇌ a peptide in the intracellular. MNXR61809_i (EC 3.4.24.57), encoded by MetaCyc_GHSK_6235_MONOMER.
- 2 H(+) + L-2-amino-3-oxobutanoate ⇌ ammonioacetone + CO(2) in the intracellular. R03758 (EC 1.1.1.103), no gene assigned.
- CoA + CO(2) + an acetoacetyl-[acp] ⇌ acetyl-CoA(4-) + a malonyl-[acp] in the intracellular. MNXR19386_i (EC 2.3.1.180), encoded by MetaCyc_GHSK_1695_MONOMER.
- H2O + 3-[(3aS,4S,5R,7aS)-5-hydroxy-7a-methyl-1-oxo-octahydro-1H-inden-4-yl]-3-oxopropanoyl-CoA ⇌ H(+) + 3-[(3aS,4S,5R,7aS)-5-hydroxy-7a-methyl-1-oxo-octahydro-1H-indene-4-carboxylate + acetyl-CoA(4-) in the intracellular. MNXR22346_i (EC 3.1.2.-), no gene assigned.
- H(+) + ADP + phosphate + malonyl-CoA ⇌ acetyl-CoA(4-) + ATP + bicarbonate in the intracellular. MNXR61852_i (EC 6.4.1.2), encoded by MetaCyc_GHSK_5704_MONOMER or MetaCyc_GHSK_7863_MONOMER or MetaCyc_GHSK_7988_MONOMER.
- oxaloacetate + phosphate ⇌ bicarbonate + phosphoenolpyruvate in the intracellular. MNXR6776_i (EC 4.1.1.31), no gene assigned.
- H(+) + a carboxylated-biotinylated [BCCP dimer] + ADP + phosphate ⇌ ATP + bicarbonate + a biotinylated [BCCP dimer] in the intracellular. MNXR20175_i (EC 6.3.4.14), encoded by MetaCyc_GHSK_7863_MONOMER.
- 2 a biotinylated [BCCP monomer] ⇌ a biotinylated [BCCP dimer] in the intracellular. MNXR22800_i, no gene assigned.
- a biotinylated [BCCP dimer] + malonyl-CoA ⇌ a carboxylated-biotinylated [BCCP dimer] + acetyl-CoA(4-) in the intracellular. MNXR63875_i (EC 6.4.1.2), encoded by MetaCyc_GHSK_5704_MONOMER or MetaCyc_GHSK_7988_MONOMER.
- CoA + 3-oxohexanoyl-CoA ⇌ acetyl-CoA(4-) + butanoyl-CoA in the intracellular. MNXR62627_i (EC 2.3.1.16), encoded by MetaCyc_GHSK_6630_MONOMER or MetaCyc_GHSK_254_MONOMER or MetaCyc_GHSK_5588_MONOMER or MetaCyc_GHSK_5738_MONOMER.
- CoA + 3,22-dioxochol-4-en-24-oyl-CoA ⇌ acetyl-CoA(4-) + 3-oxo-23,24-bisnorchol-4-en-22-oyl-CoA in the intracellular. MNXR22325_i (EC 2.3.1.16), encoded by MetaCyc_GHSK_6630_MONOMER or MetaCyc_GHSK_254_MONOMER or MetaCyc_GHSK_5588_MONOMER or MetaCyc_GHSK_5738_MONOMER.
- CoA + 3-oxo-fatty acyl-CoA(4-) ⇌ acetyl-CoA(4-) + a 2,3,4-saturated fatty acyl CoA in the intracellular. MNXR61995_i (EC 2.3.1.16), encoded by MetaCyc_GHSK_6630_MONOMER or MetaCyc_GHSK_254_MONOMER or MetaCyc_GHSK_5588_MONOMER or MetaCyc_GHSK_5738_MONOMER.
- CoA + 3-oxodecanoyl-CoA ⇌ acetyl-CoA(4-) + octanoyl-CoA(4-) in the intracellular. MNXR63113_i (EC 2.3.1.16), encoded by MetaCyc_GHSK_6630_MONOMER.
- CoA + 4-hydroxybenzoyl-acetyl-CoA ⇌ acetyl-CoA(4-) + 4-hydroxybenzoyl-CoA(4-) in the intracellular. MNXR21332_i (EC 2.3.1.16), encoded by MetaCyc_GHSK_6630_MONOMER or MetaCyc_GHSK_254_MONOMER or MetaCyc_GHSK_5588_MONOMER or MetaCyc_GHSK_5738_MONOMER.
- ATP + messenger RNA ⇌ diphosphate(3-) + messenger RNA in the intracellular. MNXR62071_i (EC 2.7.7.19), encoded by MetaCyc_GHSK_6456_MONOMER or MetaCyc_GHSK_4654_MONOMER.
- 2 diphosphate(3-) + c-di-GMP(2-) ⇌ 2 GTP in the intracellular. GTP:GTP guanylyltransferase (EC 2.7.7.65), encoded by MetaCyc_GHSK_274_MONOMER or MetaCyc_GHSK_1191_MONOMER or MetaCyc_GHSK_4664_MONOMER.
- Dimethylallyl diphosphate + polynucleotide ⇌ diphosphate(3-) + a tRNA containing N6-dimethylallyladenosine in the intracellular. MNXR63935_i (EC 2.5.1.75), encoded by MetaCyc_GHSK_1309_MONOMER.
- H(+) + 2 Farnesyl diphosphate + NADPH ⇌ 2 diphosphate(3-) + squalene + NADP(+) in the intracellular. squalene synthase (EC 2.5.1.21), encoded by MetaCyc_GHSK_1277_MONOMER or MetaCyc_GHSK_1278_MONOMER.
- 3 H(+) + NADP(+) + divinyl protochlorophyllide a ⇌ NADPH + 131-oxo-magnesium-protoporphyrin IX 13-monomethyl ester in the intracellular. MNXR37828_i (EC 1.14.13.-), no gene assigned.
- 3 H(+) + NADP(+) + 131-oxo-magnesium-protoporphyrin IX 13-monomethyl ester ⇌ NADPH + 131-hydroxy-magnesium-protoporphyrin IX 13-monomethyl ester in the intracellular. MNXR37827_i (EC 1.14.13.-), no gene assigned.
- H2O + NADPH + magnesium-protoporphyrin IX 13-monomethyl ester ⇌ 3 H(+) + NADP(+) + 131-hydroxy-magnesium-protoporphyrin IX 13-monomethyl ester in the intracellular. MNXR52397_i (EC 1.14.13.-), no gene assigned.
- H2O + NADP(+) + (S)-lactaldehyde ⇌ 2 H(+) + (S)-lactate + NADPH in the intracellular. MNXR13278_i (EC 1.2.1.-, 1.2.1.22), no gene assigned.
- H(+) + NADPH + acetoacetyl-CoA ⇌ (R)-3-hydroxybutanoyl-CoA(4-) + NADP(+) in the intracellular. MNXR63284_i (EC 1.1.1.36), encoded by MetaCyc_GHSK_3977_MONOMER.
- H(+) + a trans-Δ3-cis-Δ9-hexadecenoyl-[acp] + NADPH ⇌ NADP(+) + a palmitoleoyl-[acp] in the intracellular. MNXR20971_i (EC 1.3.1.10), no gene assigned.
- H(+) + NADPH + 3-oxo-docosapentaenoyl-CoA ⇌ NADP(+) + 3-hydroxy-docosapentaenoyl-CoA in the intracellular. MNXR62989_i (EC 1.1.1.100), encoded by MetaCyc_GHSK_3977_MONOMER or MetaCyc_GHSK_7441_MONOMER.
- H(+) + NADPH + an acetoacetyl-[acp] ⇌ NADP(+) + a (R)-3-hydroxybutanoyl-[acp] in the intracellular. MNXR23861_i (EC 1.1.1.100), encoded by MetaCyc_GHSK_3977_MONOMER or MetaCyc_GHSK_7441_MONOMER.
- H2O + a crotonyl-[acp] ⇌ a (R)-3-hydroxybutanoyl-[acp] in the intracellular. MNXR20006_i (EC 4.2.1.59), no gene assigned.
- H(+) + NADPH + 3-oxo-eicosatrienoyl-CoA ⇌ NADP(+) + 3-hydroxy-eicosatrienoyl-CoA in the intracellular. MNXR62733_i (EC 1.1.1.100), encoded by MetaCyc_GHSK_3977_MONOMER or MetaCyc_GHSK_7441_MONOMER.
- H(+) + NADPH + a 3-oxo-hexanoyl-[acp] ⇌ an (R)-3-hydroxyhexanoyl-[acp] + NADP(+) in the intracellular. MNXR23864_i (EC 1.1.1.100), encoded by MetaCyc_GHSK_3977_MONOMER or MetaCyc_GHSK_7441_MONOMER.
- H2O + a trans hex-2-enoyl-[acp] ⇌ an (R)-3-hydroxyhexanoyl-[acp] in the intracellular. MNXR23865_i (EC 4.2.1.59), no gene assigned.
- H(+) + a 3-oxo-cis-Δ9-hexadecenoyl-[acp] + NADPH ⇌ a 3R-hydroxy cis Δ9-hexadecenoyl-[acp] + NADP(+) in the intracellular. MNXR20969_i (EC 1.1.1.100), encoded by MetaCyc_GHSK_3977_MONOMER or MetaCyc_GHSK_7441_MONOMER.
- a 3R-hydroxy cis Δ9-hexadecenoyl-[acp] ⇌ a trans-Δ3-cis-Δ9-hexadecenoyl-[acp] + H2O in the intracellular. MNXR20970_i (EC 4.2.1.59), no gene assigned.
- H(+) + NADPH + a 3-oxo-docosapentaenoyl [acp] ⇌ NADP(+) + 3R-hydroxy-docosapentaenoyl [acp] in the intracellular. MNXR62742_i (EC 1.1.1.100), encoded by MetaCyc_GHSK_3977_MONOMER or MetaCyc_GHSK_7441_MONOMER.
- H(+) + a cis,cis-delta7,25-3-oxo-C44:2-[acp] + NADPH ⇌ a cis,cis-delta7,25-3-hydroxyC44:2-[acp] + NADP(+) in the intracellular. MNXR64056_i (EC 1.1.1.100), encoded by MetaCyc_GHSK_3977_MONOMER or MetaCyc_GHSK_7441_MONOMER.
- H(+) + a cis,cis-delta15,33-3-oxo-C52:2-[acp] + NADPH ⇌ a cis,cis-delta15,33-3-hydroxy C52:2-[acp] + NADP(+) in the intracellular. MNXR64017_i (EC 1.1.1.100), encoded by MetaCyc_GHSK_3977_MONOMER or MetaCyc_GHSK_7441_MONOMER.
- a carboxy-adenylated small subunit of molybdopterin synthase + diphosphate(3-) ⇌ a small subunit of molybdopterin synthase + ATP in the intracellular. MNXR21418_i (EC 2.7.7.80), no gene assigned.
- H(+) + urea + L-canaline ⇌ L-canavanine + H2O in the intracellular. MNXR22554_i (EC 3.5.3.1), encoded by MetaCyc_GHSK_2828_MONOMER.
- L-canavanine + fumarate(2-) ⇌ canavaninosuccinate in the intracellular. MNXR22505_i (EC 4.3.2.1), encoded by MetaCyc_GHSK_2530_MONOMER.
- pyruvate + hydroxylamine ⇌ H2O + pyruvate oxime in the intracellular. MNXR22557_i, no gene assigned.
- nitrite + ferricytochrome ⇌ nitrate + ferrocytochrome in the intracellular. MNXR62049_i (EC 1.9.6.1), no gene assigned.
- H(+) + phenol + sulfate ⇌ aryl sulfate + H2O in the intracellular. aryl-sulfate sulfohydrolase (EC 3.1.6.1), encoded by MetaCyc_GHSK_1543_MONOMER or MetaCyc_GHSK_4891_MONOMER or MetaCyc_GHSK_5346_MONOMER or MetaCyc_GHSK_5428_MONOMER or MetaCyc_GHSK_6228_MONOMER or MetaCyc_GHSK_7205_MONOMER.
- H2O + formyl-L-methionyl peptide ⇌ H(+) + formate + methionyl peptide in the intracellular. Formyl-L-methionyl peptide amidohydrolase (EC 3.5.1.88), encoded by MetaCyc_GHSK_2773_MONOMER.
- H2O + GTP ⇌ H(+) + formate + 7,8-dihydroneopterin 3'-triphosphate(4-) in the intracellular. GTP 7,8-8,9-dihydrolase (EC 3.5.4.16), encoded by MetaCyc_GHSK_1418_MONOMER or MetaCyc_GHSK_6474_MONOMER or MetaCyc_GHSK_1580_MONOMER.
- H(+) + N(2)-formyl-N(1)-(5-phospho-D-ribosyl)glycinamide(2-) + ADP + phosphate ⇌ ATP + formate + N(1)-(5-phospho-D-ribosyl)glycinamide(1-) in the intracellular. glycinamide ribonucleotide transformylase (EC 2.1.2.-), encoded by MetaCyc_GHSK_2025_MONOMER.
- 2 H(+) + H2 + a menaquinone ⇌ 2 H(+) + a menaquinol in the intracellular. MNXR63898_i (EC 1.12.99.6), encoded by MetaCyc_GHSK_5056_MONOMER or MetaCyc_GHSK_6975_MONOMER or MetaCyc_GHSK_6977_MONOMER or MetaCyc_GHSK_6974_MONOMER.
- H2 + a menaquinone ⇌ a menaquinol in the intracellular. MNXR61451_i (EC 1.12.5.1), encoded by MetaCyc_GHSK_6605_MONOMER.
- keto-D-fructuronate ⇌ D-glucuronate in the intracellular. MNXR61965_i (EC 5.3.1.12), encoded by MetaCyc_GHSK_5370_MONOMER.
- hexadecanedioyl-CoA: C37H60N7O19P3S + sn-glycerol 3-phosphate(2-) ⇌ CoA + 1-C16:0-DCA-2-LPA: C19H35O9P in the intracellular. RXN-13805, encoded by MetaCyc_GHSK_6808_MONOMER.
- sn-glycerol 1-phosphate(2-) + a diacylglycerol prolipoprotein ⇌ a prolipoprotein + sn-glycerol 3-phosphate(2-) in the intracellular. MNXR63856_i, encoded by MetaCyc_GHSK_5391_MONOMER.
- a prolipoprotein + H2O ⇌ a cleaved lipoprotein signal peptide + lipoprotein in the intracellular. MNXR61799_i (EC 3.4.23.36), encoded by MetaCyc_GHSK_5392_MONOMER.
- S-adenosyl-L-homocysteine + a methylated methyl acceptor ⇌ S-adenosyl-L-methionine + a demethylated methyl acceptor in the intracellular. MNXR49698_i (EC 2.1.1.-), no gene assigned.
- H(+) + S-adenosyl-L-homocysteine + N1-methylguanine37 in tRNA ⇌ guanine37 in tRNA + S-adenosyl-L-methionine in the intracellular. MNXR57540_i (EC 2.1.1.228), encoded by MetaCyc_GHSK_2595_MONOMER.
- S-adenosyl-L-homocysteine + a protein c-terminal s-farnesyl-l-cysteine methyl ester ⇌ S-adenosyl-L-methionine + a protein c-terminal S-farnesyl-L-cysteine in the intracellular. MNXR19339_i (EC 2.1.1.100), encoded by MetaCyc_GHSK_989_MONOMER or MetaCyc_GHSK_2467_MONOMER.
- trans-aconitate(3-) + S-adenosyl-L-methionine ⇌ S-adenosyl-L-homocysteine + (2E)-3-(methoxycarbonyl)pent-2-enedioate(2-) in the intracellular. S-adenosyl-L-methionine:(E)-prop-1-ene-1,2,3-tricarboxylate 2'-O-methyltransferase (EC 2.1.1.144), encoded by MetaCyc_GHSK_4221_MONOMER.
- a polycistronic tRNA precursor ⇌ a polycistronic tRNA precursor + a tRNA precursor with a 5' extension and a long 3' trailer in the intracellular. MNXR24306_i (EC 3.1.26.12), encoded by MetaCyc_GHSK_4214_MONOMER.
- H(+) + HSO(3)(-) ⇌ HSO(3)(-) in the intracellular. MNXR23192_i, no gene assigned.
- hypoglycin A + glutathione ⇌ hypoglycin B + L-cysteinylglycine in the intracellular. MNXR23659_i (EC 2.3.2.2), encoded by MetaCyc_GHSK_2835_MONOMER or MetaCyc_GHSK_3962_MONOMER or MetaCyc_GHSK_4736_MONOMER or MetaCyc_GHSK_6434_MONOMER.
- 3 H(+) + selenous acid + AMP + glutathione disulfide(2-) ⇌ 2 H(+) + adenosine 5'-phosphoselenate + 2 glutathione in the intracellular. MNXR62674_i (EC 1.8.4.9), no gene assigned.
- 2 H2O + acetaldehyde ⇌ hydrogen peroxide + ethanol in the intracellular. MNXR1047_i (EC 1.11.1.6), encoded by MetaCyc_GHSK_1123_MONOMER or MetaCyc_GHSK_6965_MONOMER.
- ethanol + phosphate ⇌ ethyl phosphate(2-) + H2O in the intracellular. MNXR23435_i (EC 3.1.3.1), encoded by MetaCyc_GHSK_1117_MONOMER.
- a cis-3-enoyl-CoA ⇌ a trans-2-enoyl-CoA in the intracellular. MNXR20332_i (EC 5.3.3.8), encoded by MetaCyc_GHSK_6269_MONOMER.
- H2O + cis-aconitate(3-) ⇌ D-threo-isocitrate(3-) in the intracellular. MNXR444_i (EC 4.2.1.3), encoded by MetaCyc_GHSK_1303_MONOMER.
- citrate ⇌ D-threo-isocitrate(3-) in the intracellular. RXN-14047, encoded by MetaCyc_GHSK_1303_MONOMER.
- (6R)-5,10-methylenetetrahydrofolate + H2O ⇌ formaldehyde + (6S)-5,6,7,8-tetrahydrofolate in the intracellular. R09093, no gene assigned.
- 2 H2O + formaldehyde ⇌ methanol + hydrogen peroxide in the intracellular. methanol:hydrogen-peroxide oxidoreductase (EC 1.11.1.21, 1.11.1.6, 1.11.1.7), encoded by Acid_3434 or Acid_1112.
- methanol + a homogalacturonan ⇌ methylesterified 1,4-α-D-galacturonosyl + H2O in the intracellular. MNXR22497_i (EC 3.1.1.11), encoded by MetaCyc_GHSK_1261_MONOMER or MetaCyc_GHSK_7822_MONOMER.
- H2O + a pectin ⇌ methanol + a pectate in the intracellular. MNXR37225_i (EC 3.1.1.11), encoded by MetaCyc_GHSK_1261_MONOMER or MetaCyc_GHSK_7822_MONOMER.
- (6S)-5,6,7,8-tetrahydrofolate + N-formylmethionyl-tRNA(fMet) ⇌ 10-formyltetrahydrofolate(2-) + L-methionyl-tRNA(fMet) in the intracellular. MNXR62026_i (EC 2.1.2.9), encoded by MetaCyc_GHSK_2774_MONOMER.
- isocitrate(3-) ⇌ citrate in the intracellular. citrate hydroxymutase (EC 4.2.1.3), encoded by Acid_1291.
- (S)-4-hydroxymandelate ⇌ (R)-4-hydroxymandelate in the intracellular. (S)-4-Hydroxymandelate racemase (EC 5.1.2.2), encoded by Acid_3238 or MetaCyc_GHSK_2081_MONOMER or MetaCyc_GHSK_2693_MONOMER or MetaCyc_GHSK_3015_MONOMER or MetaCyc_GHSK_3131_MONOMER or MetaCyc_GHSK_3267_MONOMER or MetaCyc_GHSK_3373_MONOMER or MetaCyc_GHSK_5363_MONOMER or MetaCyc_GHSK_7779_MONOMER.
- (2S)-2-isopropylmalate(2-) ⇌ (2R,3S)-3-isopropylmalate(2-) in the intracellular. 3-isopropylmalate dehydratase (EC 4.2.1.33), encoded by Acid_4069 or Acid_4070 or MetaCyc_GHSK_4103_MONOMER or MetaCyc_GHSK_4104_MONOMER.
- a peptidoglycan dimer (meso-diaminopimelate containing) + 2 H2O ⇌ a peptidoglycan with D,D cross-links (meso-diaminopimelate containing) + 2 D-alanine zwitterion + Undecaprenyl diphosphate in the intracellular. MNXR62348_i (EC 3.4.16.4), encoded by MetaCyc_GHSK_1037_MONOMER.
- 4 H2O + 2 a peptidoglycan dimer (mycobacteria) ⇌ H(+) + a peptidoglycan with D,D cross-links (mycobacteria) + 4 D-alanine zwitterion + ω, mono-trans,octa-cis-decaprenyl diphosphate in the intracellular. MNXR21182_i, encoded by MetaCyc_GHSK_2535_MONOMER.
- H(+) + ω, mono-trans,octa-cis-decaprenyl diphosphate + a peptidoglycan dimer (mycobacteria) ⇌ 2 N-acetylglucosamine--N-acetylmuramyl-(pentapeptide) pyrophosphoryl-decaprenol in the intracellular. MNXR21372_i (EC 2.4.1.-), encoded by MetaCyc_GHSK_2535_MONOMER.
- H(+) + N-acetylglucosamine--N-acetylmuramyl-(pentapeptide) pyrophosphoryl-decaprenol + UDP ⇌ N-acetylmuramoyl-pentapeptide-diphospho-decaprenol + UDP-N-acetyl-alpha-D-glucosamine(2-) in the intracellular. MNXR62270_i (EC 2.4.1.227), encoded by MetaCyc_GHSK_7362_MONOMER.
- UDP-N-acetylmuramoyl-L-alanyl-D-glutamyl-6-carboxy-L-lysyl-D-alanyl-D-alanine + trans,octacis-decaprenyl phosphate ⇌ N-acetylmuramoyl-pentapeptide-diphospho-decaprenol + UMP(2-) in the intracellular. MNXR62269_i (EC 2.7.8.-), encoded by MetaCyc_GHSK_7365_MONOMER.
- ditrans,octacis-undecaprenyl phosphate + UDP-N-acetylmuramoyl-L-alanyl-γ-D-glutamyl-L-lysyl-D-alanine ⇌ N-acetylmuramoyl-L-alanyl-γ-D-glutamyl-L-lysyl- D-alanyl-diphosphoundecaprenol + UMP(2-) in the intracellular. MNXR37391_i (EC 2.7.8.13), encoded by MetaCyc_GHSK_7365_MONOMER.
- H(+) + N-acetylmuramoyl-L-alanyl-D-glutamyl-L-lysyl-D-alanine-diphosphoundecaprenyl-N-acetylglucosamine + UDP ⇌ N-acetylmuramoyl-L-alanyl-γ-D-glutamyl-L-lysyl- D-alanyl-diphosphoundecaprenol + UDP-N-acetyl-alpha-D-glucosamine(2-) in the intracellular. MNXR62354_i (EC 2.4.1.227), encoded by MetaCyc_GHSK_7362_MONOMER.
- UDP-N-acetylmuramoyl-L-alanyl-gamma-D-glutamyl-L-lysyl-D-alanyl-D-alanine(3-) + ditrans,octacis-undecaprenyl phosphate ⇌ undecaprenyldiphosphonato-N-acetylmuramoyl-L-alanyl-D-gamma-glutamyl-L-lysyl-D-alanyl-D-alanine + UMP(2-) in the intracellular. MNXR36198_i (EC 2.7.8.13), encoded by MetaCyc_GHSK_7365_MONOMER.
- UMP(2-) + α-D-galactosyl-diphosphoundecaprenol ⇌ ditrans,octacis-undecaprenyl phosphate + UDP-alpha-D-galactose in the intracellular. MNXR61617_i (EC 2.7.8.6), encoded by MetaCyc_GHSK_7339_MONOMER.
- 4 H2O + 2 a peptidoglycan dimer (mycobacteria) ⇌ H(+) + a peptidoglycan with L,D cross-links (mycobacteria) + 4 D-alanine zwitterion + ω, mono-trans,octa-cis-decaprenyl diphosphate in the intracellular. MNXR21181_i, no gene assigned.
- H(+) + a peptidoglycan with D,D cross-link (S. aureus) + 4 D-alanine zwitterion + Undecaprenyl diphosphate ⇌ 2 a peptidoglycan dimer (S. aureus) + 3 H2O in the intracellular. MNXR62278_i (EC 3.4.16.4), encoded by MetaCyc_GHSK_1037_MONOMER.
- H(+) + a peptidoglycan dimer (S. aureus) + Undecaprenyl diphosphate ⇌ 2 undecaprenyldiphospho-N-acetyl-(N-acetylglucosaminyl)muramoyl-L-alanyl-D-isoglutaminyl-(glycyl)5-L-lysyl-D-alanyl-D-alanine in the intracellular. MNXR62347_i (EC 2.4.1.129), encoded by MetaCyc_GHSK_2028_MONOMER or MetaCyc_GHSK_2535_MONOMER or MetaCyc_GHSK_4216_MONOMER or MetaCyc_GHSK_7368_MONOMER.
- D-alanine zwitterion + a N-acetylglucosamine--N-acetylmuramyl-(tetrapeptide) pyrophosphoryl-undecaprenol ⇌ a lipid II + H2O in the intracellular. MNXR19851_i (EC 3.4.16.4), encoded by MetaCyc_GHSK_1037_MONOMER.
- H(+) + a peptidoglycan with D,D cross-link (E. faecium) + 4 D-alanine zwitterion + Undecaprenyl diphosphate ⇌ 2 a peptidoglycan dimer (E. faeciums) + 3 H2O in the intracellular. MNXR62358_i (EC 3.4.16.4), encoded by MetaCyc_GHSK_1037_MONOMER.
- H(+) + a peptidoglycan dimer (E. faeciums) + Undecaprenyl diphosphate ⇌ 2 N-acetylmuramoyl-L-alanyl-D-isoglutaminyl-N-(β-D-asparaginyl)-L-lysyl-D-alanyl-D-alanine-diphosphoundecaprenyl-N-acetylglucosamine in the intracellular. MNXR62357_i (EC 2.4.1.129), encoded by MetaCyc_GHSK_2028_MONOMER or MetaCyc_GHSK_2535_MONOMER or MetaCyc_GHSK_4216_MONOMER or MetaCyc_GHSK_7368_MONOMER.
- undecaprenyldiphosphonato-N-acetyl-(N-acetylglucosaminyl)muramoyl-L-alanyl-gamma-D-glutamyl-L-lysyl-D-alanyl-D-alanine + peptidoglycan ⇌ peptidoglycan + Undecaprenyl diphosphate in the intracellular. MNXR61525_i (EC 2.4.1.129), encoded by MetaCyc_GHSK_2028_MONOMER or MetaCyc_GHSK_2535_MONOMER or MetaCyc_GHSK_4216_MONOMER or MetaCyc_GHSK_7368_MONOMER.
- H(+) + a peptidoglycan dimer (tetrapeptide) + Undecaprenyl diphosphate ⇌ 2 N-acetylmuramoyl-L-alanyl-D-isoglutaminyl-N-(β-D-asparaginyl)-L-lysyl-D-alanine-diphosphoundecaprenyl-N-acetylglucosamine in the intracellular. MNXR62355_i (EC 2.4.1.129), encoded by MetaCyc_GHSK_2028_MONOMER or MetaCyc_GHSK_2535_MONOMER or MetaCyc_GHSK_4216_MONOMER or MetaCyc_GHSK_7368_MONOMER.
- H(+) + a peptidoglycan dimer (meso-diaminopimelate containing) + Undecaprenyl diphosphate ⇌ 2 N-acetylmuramoyl-L-alanyl-D-glutamyl-meso-2,6-diaminopimelyl-D-alanyl-D-alanine-diphosphoundecaprenyl-N-acetylglucosamine in the intracellular. MNXR63920_i (EC 2.4.1.129), encoded by MetaCyc_GHSK_2028_MONOMER or MetaCyc_GHSK_2535_MONOMER or MetaCyc_GHSK_4216_MONOMER or MetaCyc_GHSK_7368_MONOMER.
- DNA combined with exogenous DNA to form a recombinational junction ⇌ resolution of recombinational junction formation of two intact strands in the intracellular. MNXR19655_i (EC 3.1.22.4), encoded by MetaCyc_GHSK_5992_MONOMER or MetaCyc_GHSK_7063_MONOMER or MetaCyc_GHSK_962_MONOMER.
- an insertion sequence element IS30 ⇌ an insertion sequence IS30 with integrated transposon in the intracellular. MNXR24206_i (EC 2.7.7.-), encoded by MetaCyc_GHSK_2806_MONOMER or MetaCyc_GHSK_3338_MONOMER or MetaCyc_GHSK_4784_MONOMER or MetaCyc_GHSK_4789_MONOMER or MetaCyc_GHSK_6146_MONOMER or MetaCyc_GHSK_6164_MONOMER or MetaCyc_GHSK_6169_MONOMER or MetaCyc_GHSK_6832_MONOMER or MetaCyc_GHSK_6894_MONOMER or MetaCyc_GHSK_6895_MONOMER or MetaCyc_GHSK_6918_MONOMER or MetaCyc_GHSK_7158_MONOMER or MetaCyc_GHSK_7695_MONOMER.
- H(+) + D-xylulose 5-phosphate(2-) + ADP ⇌ ATP + D-xylulose in the intracellular. MNXR5372_i (EC 2.7.1.17), encoded by MetaCyc_GHSK_809_MONOMER.
- aldehydo-D-xylose ⇌ D-xylulose in the intracellular. MNXR32942_i (EC 5.3.1.5), encoded by MetaCyc_GHSK_3070_MONOMER.
- H(+) + UDP + D-glucosyl-N-acylsphingosine ⇌ N-acylsphingosine + UDP-D-glucose(2-) in the intracellular. MNXR61900_i (EC 2.4.1.80), encoded by MetaCyc_GHSK_1506_MONOMER.
- H2O + beta-D-glucosyl-(1<->1)-ceramide ⇌ N-acylsphingosine + beta-D-glucose in the intracellular. MNXR9813_i (EC 3.2.1.45, 3.2.1.62), encoded by MetaCyc_GHSK_2664_MONOMER.
- beta-D-glucose + alpha-maltotetraose ⇌ alpha-maltotriose + beta-maltose in the intracellular. MNXR39730_i (EC 2.4.1.25), encoded by MetaCyc_GHSK_2921_MONOMER or MetaCyc_GHSK_5357_MONOMER.
- linear maltodextrin + alpha-D-glucose ⇌ linear maltodextrin + beta-maltose in the intracellular. MNXR62566_i (EC 2.4.1.25), encoded by MetaCyc_GHSK_2921_MONOMER or MetaCyc_GHSK_5357_MONOMER.
- linear maltodextrin + phosphate ⇌ linear maltodextrin + alpha-D-glucose 1-phosphate(2-) in the intracellular. 1,4-alpha-D-Glucan:orthophosphate alpha-D-glucosyltransferase (EC 2.4.1.1), encoded by MetaCyc_GHSK_412_MONOMER.
- alpha,alpha-trehalose + linear maltodextrin ⇌ a maltooligosyl-trehalose in the intracellular. MNXR61690_i (EC 3.2.1.141), encoded by MetaCyc_GHSK_4543_MONOMER or MetaCyc_GHSK_220_MONOMER.
- linear maltodextrin ⇌ a maltooligosyl-trehalose in the intracellular. MNXR61837_i (EC 5.4.99.15), encoded by MetaCyc_GHSK_222_MONOMER.